Lipoic acid metabolism in Shewanella violacea (strain JCM 10179 / CIP 106290 / LMG 19151 / DSS12)
Subsystem of Path2Models BMID000000140557, a genome-scale metabolic model of Shewanella violacea (strain JCM 10179 / CIP 106290 / LMG 19151 / DSS12). It holds 4 reactions and 2 genes.
The model assigns no subsystems; reactions are grouped by the KEGG pathway of their KEGG reaction, so a group may be only a fragment of its pathway. Arrows are two-way because the pipeline did not curate directions.

1. protein N6-(octanoyl)lysine:sulfur sulfurtransferase (MNXR60506_i), EC 2.8.1.8
   2 5'-deoxyadenosine + 2 L-methionine zwitterion + a [lipoyl-carrier protein] N6-lipoyl-L-lysine ⇌ 2 S-adenosyl-L-methionine + Protein N6-(octanoyl)lysine + 2 a sulfur acceptor  (intracellular)
   Genes: SVI_3413

2. octanoyl-[acp]:protein N6-octanoyltransferase (MNXR48828_i), EC 2.3.1.181
   apoprotein + octanoyl-[acyl-carrier protein] ⇌ Protein N6-(octanoyl)lysine + holo-[acyl-carrier protein]  (intracellular)
   Genes: SVI_3412

3. lipoyl-[acp]:protein N6-lipoyltransferase (MNXR60508_i), EC 2.3.1.181
   holo-[acyl-carrier protein] + a [lipoyl-carrier protein] N6-lipoyl-L-lysine ⇌ Lipoyl-[acp] + apoprotein  (intracellular)
   Genes: SVI_3412

4. octanoyl-[acp]:sulfur sulfurtransferase (MNXR60507_i), EC 2.8.1.8
   2 5'-deoxyadenosine + 2 L-methionine zwitterion + Lipoyl-[acp] ⇌ 2 S-adenosyl-L-methionine + 2 a sulfur acceptor + octanoyl-[acyl-carrier protein]  (intracellular)
   Genes: SVI_3413